SRR9220065.asm1 (Gibbons-Lab/2021_microbiome_course_data): Nicotinate and nicotinamide metabolism
Organism: an organism or community that the file does not name
3 reactions and 2 genes.
The model file names no subsystems; reactions are grouped by the subsystem or pathway that their identifiers have in BiGG, VMH, KEGG or MetaCyc, so a group may be only a fragment of its pathway.

1. L-aspartate oxidase (ASPO2), EC 1.4.1.21
   L-Aspartate + NAD+ => 2 H+ + Iminoaspartate + NADH  (cytosol)
   Genes: k141_320_14
   Rhea 42440, 42441; KEGG R07410; MetaNetX MNXR96089

2. L-aspartate oxidase (ASPO2y), EC 1.4.1.21
   L-Aspartate + NADP+ => 2 H+ + Iminoaspartate + NADPH  (cytosol)
   Genes: k141_320_14
   Rhea 42444, 42445; KEGG R07407; MetaNetX MNXR96090

3. NAPRTase (rev) (NAPRT), EC 2.4.2.11
   H+ + Nicotinate + 5-Phospho-alpha-D-ribose 1-diphosphate <=> Nicotinate D-ribonucleotide + Diphosphate  (cytosol)
   Genes: k141_692_249
   Rhea 13393, 13394; MetaNetX MNXR101910